tRNA processing in an organism or community that the file does not name
Subsystem of output_orthofinder_from_sf301 (PaulineGHG/aucomana), a genome-scale metabolic model of an organism or community that the file does not name. It holds 8 reactions and 4 genes.

1. RNase P, protein component; protein C5 (3.1.26.5-RXN)
   a tRNA precursor with a 5' extension and a short 3' extension + H2O => a tRNA precursor with a short 3' extension + a tRNA fragment  (cytosol)
   Genes: ECIAI1_3883

2. RNase PH (RXN0-6482)
   a tRNA precursor with a short 3' extension + phosphate => an uncharged tRNA + a ribonucleoside diphosphate  (cytosol)
   Genes: ECIAI1_3814

3. RNase D (RXN0-6484)
   a tRNA precursor with a short 3' extension => an uncharged tRNA + a nucleoside 5'-monophosphate  (cytosol)
   Genes: ECIAI1_1873

4. RNase E (RXN0-6478)
   a polycistronic tRNA precursor + H2O => a tRNA precursor with a 5' extension and a long 3' trailer + a polycistronic tRNA precursor  (cytosol)
   Genes: ECIAI1_1120

5. RNase E (RXN0-6485)
   H2O + a polycistronic tRNA precursor => a tRNA precursor with a 5' extension and a short 3' extension + a polycistronic tRNA precursor  (cytosol)
   Genes: ECIAI1_1120

6. RNase PH (RXN0-6481)
   a tRNA precursor with a 5' extension and a short 3' extension + phosphate => a tRNA precursor with a 5' extension + a ribonucleoside diphosphate  (cytosol)
   Genes: ECIAI1_3814

7. RNase P, protein component; protein C5 (RXN0-6480)
   a tRNA precursor with a 5' extension + H2O => an uncharged tRNA + a tRNA fragment  (cytosol)
   Genes: ECIAI1_3883

8. RNase D (RXN0-6483)
   a tRNA precursor with a 5' extension and a short 3' extension => a tRNA precursor with a 5' extension + a ribonucleoside 5'-monophosphate  (cytosol)
   Genes: ECIAI1_1873

Genes: ECIAI1_3883, ECIAI1_1120, ECIAI1_3814, ECIAI1_1873